A KEGG organism pathway
Organism: Roseovarius sp. THAF27 (Prokaryotes > Bacteria > Alphaproteobacteria > Roseovarius)
Genes are placed on KEGG's reference pathway by orthology. The organism may not use every step.

Reaction sequence 1
1) UDP-glucose <=> UDP-alpha-D-galactose (R00291, EC 5.1.3.2). Catalysed by UDP-glucose 4-epimerase: galE2 (FIU89_20660).
2) UDP-alpha-D-galactose <=> UDP-alpha-D-galactofuranose (R00505, EC 5.4.99.9). Catalysed by UDP-galactopyranose mutase: rfbD2 (FIU89_17490).

Further reactions
D-Galactonate => 2-Dehydro-3-deoxy-D-galactonate. D-Galactonate <=> 2-Dehydro-3-deoxy-D-galactonate + H2O (R03033, EC 4.2.1.6). Catalysed by galactonate dehydratase: dgoD (FIU89_13465).
alpha-D-Glucose <=> alpha-D-Glucose 6-phosphate. ATP + alpha-D-Glucose <=> ADP + alpha-D-Glucose 6-phosphate (R01786, EC 2.7.1.2). Catalysed by glucokinase: glk (FIU89_18875).
D-Glucose 1-phosphate <=> UDP-glucose. UTP + D-Glucose 1-phosphate <=> Diphosphate + UDP-glucose (R00289, EC 2.7.7.9). Catalysed by UTP--glucose-1-phosphate uridylyltransferase: gtaB (FIU89_20655).
D-Glucose 1-phosphate <=> alpha-D-Glucose 6-phosphate (R00959, EC 5.4.2.2). Catalysed by phosphomannomutase / phosphoglucomutase: algC (FIU89_01735).

The pathway described above: Galactose metabolism - Roseovarius sp. THAF27
KEGG pathway roh00052
Class: Metabolism > Carbohydrate metabolism

Modules complete in this genome
UDP-Galf biosynthesis, UDP-Glc => UDP-Galf (M01004)
